One subsystem of AGORA2 Escherichia coli P0298942 11, a genome-scale metabolic model of Escherichia coli P0298942 11, version 2.01: 190 reactions and 28 genes (part 1 of 2).

- 14-methyl-hexa-decanoyl-ACP + CoA ⇌ acyl carrier protein + fa12coa,Anteiso-C17:0 CoA Anteisoheptadecanoyl-CoA in the cytosol. 14-methyl-hexa-decanoyl-ACP[acyl-carrier-protein] transferase (EC 2.3.1.180), encoded by ECP029894211_RS16495. MetaNetX MNXR53361.
- 2-methylbutanoyl-CoA(4-) + acyl carrier protein ⇌ 2-methylbutanoyl-ACP,2-methylbutyryl-ACP + CoA in the cytosol. 2-methylbutanoyl-CoA[acyl-carrier-protein] transferase (EC 2.3.1.180), encoded by ECP029894211_RS16495. MetaNetX MNXR53357.
- 12-methyl-tetra-decanoyl-ACP + CoA ⇌ acyl carrier protein + fa4coa,Anteiso-C15:0 CoA Anteisopentadecanoyl-CoA in the cytosol. 12-methyl-tetra-decanoyl-ACP[acyl-carrier-protein] transferase (EC 2.3.1.180), encoded by ECP029894211_RS16495. MetaNetX MNXR53360.
- acyl carrier protein + isobutyryl-CoA(4-) ⇌ 2-methylpropionyl-ACP,isobutyryl-ACP + CoA in the cytosol. 2-methylpropionyl-CoA[acyl-carrier-protein] transferase (EC 2.3.1.180), encoded by ECP029894211_RS16495. MetaNetX MNXR53359.
- 14-methyl-pentadecanoyl-ACP + CoA ⇌ acyl carrier protein + fa6coa,Iso-C16:0 CoA Isohexadecanoyl-CoA in the cytosol. 14-methyl-pentadecanoyl-ACP[acyl-carrier-protein] transferase (EC 2.3.1.180), encoded by ECP029894211_RS16495. MetaNetX MNXR53365.
- 15-methyl-hexa-decanoyl-ACP + CoA ⇌ acyl carrier protein + fa11coa, Iso-C17:0 CoA Isoheptadecanoyl-CoA in the cytosol. 15-methyl-hexa-decanoyl-ACP[acyl-carrier-protein] transferase (EC 2.3.1.180), encoded by ECP029894211_RS16495. MetaNetX MNXR53363.
- 13-methyl-tetra-decanoyl-ACP + CoA ⇌ acyl carrier protein + fa3coa,Iso-C15:0 CoA Isopentadecanoyl-CoA in the cytosol. 13-methyl-tetra-decanoyl-ACP[acyl-carrier-protein] transferase (EC 2.3.1.180), encoded by ECP029894211_RS16495. MetaNetX MNXR53362.
- 12-methyl-tridecanoyl-ACP + CoA ⇌ acyl carrier protein + fa1coa,Iso-C14:0 CoA Isotetradecanoyl-CoA in the cytosol. 12-methyl-tridecanoyl-ACP[acyl-carrier-protein] transferase (EC 2.3.1.180), encoded by ECP029894211_RS16495. MetaNetX MNXR53364.
- acyl carrier protein + Isovaleryl-CoA ⇌ 3-methylbutanoyl-ACP,isovaleryl-ACP + CoA in the cytosol. 3-methylbutanoyl-CoA[acyl-carrier-protein] transferase (EC 2.3.1.180), encoded by ECP029894211_RS16495. MetaNetX MNXR53358.
- CoA + Palmitoyl-ACP (n-C16:0ACP) ⇌ acyl carrier protein + Palmitoyl-CoA (n-C16:0CoA) in the cytosol. hexadecanoyl-ACP[acyl-carrier-protein] transferase (EC 2.3.1.180), encoded by ECP029894211_RS16495. MetaNetX MNXR78083.
- CoA + Octadecanoyl-ACP (n-C18:0ACP) ⇌ acyl carrier protein + Stearoyl-CoA (n-C18:0CoA) in the cytosol. stearyl-ACP[acyl-carrier-protein] transferase (EC 2.3.1.180), encoded by ECP029894211_RS16495. MetaNetX MNXR53368.
- CoA + Myristoyl-ACP (n-C14:0ACP) ⇌ acyl carrier protein + Tetradecanoyl-CoA (n-C14:0CoA) in the cytosol. tetradecanoyl-ACP[acyl-carrier-protein] transferase (EC 2.3.1.180), encoded by ECP029894211_RS16495. MetaNetX MNXR53366.
- 1-tetradecanoyl-sn-glycerol 3-phosphate + Tetradecanoyl-CoA (n-C14:0CoA) → CoA + 1,2-ditetradecanoyl-sn-glycerol 3-phosphate in the cytosol. myristoyl-1-acylglycerol-3-phosphate O-acyltransferase (EC 2.3.1.51), encoded by ECP029894211_RS06745. MetaNetX MNXR94333.
- CTP + H+ + 1,2-ditetradecanoyl-sn-glycerol 3-phosphate → CDP-1,2-ditetradecanoylglycerol + Diphosphate in the cytosol. CDP-diacylglycerol synthetase (n-C14:0) (EC 2.7.7.41), encoded by ECP029894211_RS15110 or ECP029894211_RS21430. MetaNetX MNXR82152.
- CDP-1,2-ditetradecanoylglycerol + H2O → CMP + 2 H+ + 1,2-ditetradecanoyl-sn-glycerol 3-phosphate in the cytosol. CDP-Diacylglycerol pyrophostatase (n-C14:0) (EC 3.6.1.26), encoded by ECP029894211_RS02665. MetaNetX MNXR81884.
- CDP-1,2-ditetradecanoylglycerol + Glycerol 3-phosphate → CMP + H+ + Phosphatidylglycerophosphate (ditetradecanoyl, n-C14:0) in the cytosol. Phosphatidylglycerol synthase (n-C14:0) (EC 2.7.8.5), encoded by ECP029894211_RS15115 or ECP029894211_RS12830. MetaNetX MNXR69693.
- H2O + Phosphatidylglycerophosphate (ditetradecanoyl, n-C14:0) → Phosphatidylglycerol (ditetradecanoyl, n-C14:0) + phosphate in the cytosol. phosphatidylglycerol phosphate phosphatase (n-C14:0) (EC 3.1.3.27), encoded by ECP029894211_RS20240 or ECP029894211_RS15585. MetaNetX MNXR94243.
- 2 Phosphatidylglycerol (ditetradecanoyl, n-C14:0) ⇌ cardiolipin (tetratetradecanoyl, n-C14:0) + Glycerol in the cytosol. myristoyl-cardiolipin synthase (EC 2.7.8.-), encoded by ECP029894211_RS18135 or ECP029894211_RS15850. MetaNetX MNXR94338.
- 2 Phosphatidylglycerol (dihexadecanoyl, n-C16:0) ⇌ cardiolipin (tetrahexadecanoyl, n-C16:0) + Glycerol in the cytosol. palmitoyl-cardiolipin synthase (EC 2.7.8.-), encoded by ECP029894211_RS18135 or ECP029894211_RS15850. MetaNetX MNXR80553.
- 2 Phosphatidylglycerol (dioctadecanoyl, n-C18:0) ⇌ cardiolipin (tetraoctadecanoyl, n-C18:0) + Glycerol in the cytosol. stearoyl-cardiolipin synthase (EC 2.7.8.-), encoded by ECP029894211_RS15850 or ECP029894211_RS18135. MetaNetX MNXR80555.
- 2 Phosphatidylglycerol (12-methyl-tetradecanoyl, anteiso-C15) ⇌ cardiolipin (12-methyl-tetradecanoyl, anteiso-C15) + Glycerol in the cytosol. anteisopentadecanoyl-cardiolipin synthase (EC 2.7.8.-), encoded by ECP029894211_RS15850 or ECP029894211_RS18135. MetaNetX MNXR80560.
- 2 Phosphatidylglycerol (14-methyl-hexadecanoyl, anteiso-C17) ⇌ cardiolipin (14-methyl-hexadecanoyl, anteiso-C17) + Glycerol in the cytosol. anteisoheptadecanoyl-cardiolipin synthase (EC 2.7.8.-), encoded by ECP029894211_RS18135 or ECP029894211_RS15850. MetaNetX MNXR80557.
- 2 Phosphatidylglycerol (12-methyltridecanoyl, iso-C14) ⇌ cardiolipin (12-methyl-tridecanoyl, iso-C14) + Glycerol in the cytosol. isotetradecanoyl-cardiolipin synthase (EC 2.7.8.-), encoded by ECP029894211_RS18135 or ECP029894211_RS15850. MetaNetX MNXR80558.
- 2 Phosphatidylglycerol (13-methyltetradecanoyl, iso-C15) ⇌ cardiolipin (13-methyl-tetradecanoyl, iso-C15) + Glycerol in the cytosol. isopentadecanoyl-cardiolipin synthase (EC 2.7.8.-), encoded by ECP029894211_RS15850 or ECP029894211_RS18135. MetaNetX MNXR80559.
- 2 Phosphatidylglycerol (14-methylpentadecanoyl, iso-C16) ⇌ cardiolipin (14-methyl-pentadecanoyl, iso-C16) + Glycerol in the cytosol. isohexadecanoyl-cardiolipin synthase (EC 2.7.8.-), encoded by ECP029894211_RS18135 or ECP029894211_RS15850. MetaNetX MNXR80561.
- 2 Phosphatidylglycerol (15-methyl-hexadecanoyl, iso-C17) ⇌ cardiolipin (15-methyl-hexadecanoyl, iso-C17) + Glycerol in the cytosol. isoheptadecanoyl-cardiolipin synthase (EC 2.7.8.-), encoded by ECP029894211_RS15850 or ECP029894211_RS18135. MetaNetX MNXR80556.
- Glycerol + NAD+ → glycerone + H+ + NADH in the cytosol. Glycerol dehydrogenase (EC 1.1.1.6), encoded by ECP029894211_RS02530 or ECP029894211_RS19370. MetaNetX MNXR69172.
- ATP + Glycerol → ADP + Glycerol 3-phosphate + H+ in the cytosol. Glycerol Kinase (EC 2.7.1.30), encoded by ECP029894211_RS02630. Rhea 21647; KEGG R00847; MetaNetX MNXR100348.
- Dodecanoyl-ACP (n-C12:0ACP) + Glycerol 3-phosphate → 1-acyl-sn-glycerol 3-phosphate(2-) + acyl carrier protein in the cytosol. glycerol-3-phosphate acyltransferase (C12:0) (EC 2.3.1.15), encoded by ECP029894211_RS02080 or (ECP029894211_RS06570 and ECP029894211_RS16505). MetaNetX MNXR55513.
- 1-acyl-sn-glycerol 3-phosphate(2-) + Dodecanoyl-ACP (n-C12:0ACP) → acyl carrier protein + 1,2-didodecanoyl-sn-glycerol 3-phosphate in the cytosol. 1-tetradecanoyl-sn-glycerol 3-phosphate O-acyltransferase (n-C12:0) (EC 2.3.1.51), encoded by ECP029894211_RS06745. MetaNetX MNXR68311.
- CTP + H+ + 1,2-didodecanoyl-sn-glycerol 3-phosphate → CDP-1,2-didodecanoylglycerol + Diphosphate in the cytosol. CDP-diacylglycerol synthetase (n-C12:0) (EC 2.7.7.41), encoded by ECP029894211_RS15110 or ECP029894211_RS21430. MetaNetX MNXR68647.
- CDP-1,2-didodecanoylglycerol + H2O → CMP + 2 H+ + 1,2-didodecanoyl-sn-glycerol 3-phosphate in the cytosol. CDP-Diacylglycerol pyrophostatase (n-C12:0) (EC 3.6.1.26), encoded by ECP029894211_RS02665. MetaNetX MNXR68488.
- CDP-1,2-didodecanoylglycerol + Glycerol 3-phosphate → CMP + H+ + Phosphatidylglycerophosphate (didodecanoyl, n-C12:0) in the cytosol. Phosphatidylglycerol synthase (n-C12:0) (EC 2.7.8.5), encoded by ECP029894211_RS15115 or ECP029894211_RS12830. MetaNetX MNXR69692.
- H2O + Phosphatidylglycerophosphate (didodecanoyl, n-C12:0) → Phosphatidylglycerol (didodecanoyl, n-C12:0) + phosphate in the cytosol. phosphatidylglycerol phosphate phosphatase (n-C14:0) (EC 3.1.3.27), encoded by ECP029894211_RS20240 or ECP029894211_RS15585. MetaNetX MNXR69680.
- CDP-1,2-didodecanoylglycerol + L-serine → CMP + H+ + phosphatidylserine (didodecanoyl, n-C12:0) in the cytosol. Phosphatidylserine syntase (n-C12:0) (EC 2.7.8.8), encoded by ECP029894211_RS09485. MetaNetX MNXR69812.
- H+ + phosphatidylserine (didodecanoyl, n-C12:0) → CO2 + phosphatidylethanolamine (didodecanoyl, n-C12:0) in the cytosol. Phosphatidylserine decarboxylase (n-C12:0) (EC 4.1.1.65), encoded by ECP029894211_RS01385. MetaNetX MNXR84034.
- 1-acyl-sn-glycerol 3-phosphate(2-) + H2O → laurate + Glycerol 3-phosphate + H+ in the cytosol. Lysophospholipase L1 (2-acylglycerophosphotidate, n-C12:0) (EC 3.1.1.5), encoded by ECP029894211_RS03105. MetaNetX MNXR3269.
- Glycerol 3-phosphate + Myristoyl-ACP (n-C14:0ACP) → 1-tetradecanoyl-sn-glycerol 3-phosphate + acyl carrier protein in the cytosol. glycerol-3-phosphate acyltransferase (C14:0) (EC 2.3.1.15), encoded by ECP029894211_RS02080 or (ECP029894211_RS16505 and ECP029894211_RS06570). MetaNetX MNXR69065.
- 1-tetradecanoyl-sn-glycerol 3-phosphate + Myristoyl-ACP (n-C14:0ACP) → acyl carrier protein + 1,2-ditetradecanoyl-sn-glycerol 3-phosphate in the cytosol. 1-tetradecanoyl-sn-glycerol 3-phosphate O-acyltransferase (n-C14:0) (EC 2.3.1.51), encoded by ECP029894211_RS06745. MetaNetX MNXR81582.
- 1-tetradecanoyl-sn-glycerol 3-phosphate + H2O → Glycerol 3-phosphate + H+ + tetradecanoate (n-C14:0) in the cytosol. Lysophospholipase L1 (2-acylglycerophosphotidate, n-C14:0) (EC 3.1.1.5), encoded by ECP029894211_RS03105. MetaNetX MNXR3270.
- Glycerol 3-phosphate + cis-tetradec-7-enoyl-[acyl-carrier protein] (n-C14:1) → 1-tetradec-7-enoyl-sn-glycerol 3-phosphate + acyl carrier protein in the cytosol. glycerol-3-phosphate acyltransferase (C14:1) (EC 2.3.1.15), encoded by ECP029894211_RS02080 or (ECP029894211_RS16505 and ECP029894211_RS06570). MetaNetX MNXR69066.
- 1-tetradec-7-enoyl-sn-glycerol 3-phosphate + cis-tetradec-7-enoyl-[acyl-carrier protein] (n-C14:1) → acyl carrier protein + 1,2-ditetradec-7-enoyl-sn-glycerol 3-phosphate in the cytosol. 1-tetradec-7-enoyl-sn-glycerol 3-phosphate O-acyltransferase (n-C14:1) (EC 2.3.1.51), encoded by ECP029894211_RS06745. MetaNetX MNXR68313.
- CTP + H+ + 1,2-ditetradec-7-enoyl-sn-glycerol 3-phosphate → CDP-1,2-ditetradec-7-enoylglycerol + Diphosphate in the cytosol. CDP-diacylglycerol synthetase (n-C14:1) (EC 2.7.7.41), encoded by ECP029894211_RS15110 or ECP029894211_RS21430. MetaNetX MNXR68649.
- CDP-1,2-ditetradec-7-enoylglycerol + H2O → CMP + 2 H+ + 1,2-ditetradec-7-enoyl-sn-glycerol 3-phosphate in the cytosol. CDP-Diacylglycerol pyrophostatase (n-C14:1) (EC 3.6.1.26), encoded by ECP029894211_RS02665. MetaNetX MNXR68490.
- CDP-1,2-ditetradec-7-enoylglycerol + Glycerol 3-phosphate → CMP + H+ + Phosphatidylglycerophosphate (ditetradec-7-enoyl, n-C14:1) in the cytosol. Phosphatidylglycerol synthase (n-C14:1) (EC 2.7.8.5), encoded by ECP029894211_RS12830 or ECP029894211_RS15115. MetaNetX MNXR69694.
- H2O + Phosphatidylglycerophosphate (ditetradec-7-enoyl, n-C14:1) → Phosphatidylglycerol (ditetradec-7-enoyl, n-C14:1) + phosphate in the cytosol. phosphatidylglycerol phosphate phosphatase (n-C14:1) (EC 3.1.3.27), encoded by ECP029894211_RS20240 or ECP029894211_RS15585. MetaNetX MNXR94244.
- CDP-1,2-ditetradec-7-enoylglycerol + L-serine → CMP + H+ + phosphatidylserine (ditetradec-7-enoyl, n-C14:1) in the cytosol. Phosphatidylserine syntase (n-C14:1) (EC 2.7.8.8), encoded by ECP029894211_RS09485. MetaNetX MNXR69814.
- H+ + phosphatidylserine (ditetradec-7-enoyl, n-C14:1) → CO2 + phosphatidylethanolamine (ditetradec-7-enoyl, n-C14:1) in the cytosol. Phosphatidylserine decarboxylase (n-C14:1) (EC 4.1.1.65), encoded by ECP029894211_RS01385. MetaNetX MNXR94266.
- 1-tetradec-7-enoyl-sn-glycerol 3-phosphate + H2O → Glycerol 3-phosphate + H+ + tetradecenoate (n-C14:1) in the cytosol. Lysophospholipase L1 (2-acylglycerophosphotidate, n-C14:1) (EC 3.1.1.5), encoded by ECP029894211_RS03105. MetaNetX MNXR69333.
- Glycerol 3-phosphate + Palmitoyl-ACP (n-C16:0ACP) → 1-hexadecanoyl-sn-glycerol 3-phosphate + acyl carrier protein in the cytosol. glycerol-3-phosphate acyltransferase (C16:0) (EC 2.3.1.15), encoded by ECP029894211_RS02080 or (ECP029894211_RS06570 and ECP029894211_RS16505). MetaNetX MNXR69067.
- 1-hexadecanoyl-sn-glycerol 3-phosphate + Palmitoyl-CoA (n-C16:0CoA) → CoA + 1,2-dihexadecanoyl-sn-glycerol 3-phosphate in the cytosol. palmitoyl-1-acylglycerol-3-phosphate O-acyltransferase (EC 2.3.1.51), encoded by ECP029894211_RS06745. MetaNetX MNXR94332.
- CTP + H+ + 1,2-dihexadecanoyl-sn-glycerol 3-phosphate → CDP-1,2-dihexadecanoylglycerol + Diphosphate in the cytosol. CDP-diacylglycerol synthetase (n-C16:0) (EC 2.7.7.41), encoded by ECP029894211_RS15110 or ECP029894211_RS21430. MetaNetX MNXR82153.
- CDP-1,2-dihexadecanoylglycerol + H2O → CMP + 2 H+ + 1,2-dihexadecanoyl-sn-glycerol 3-phosphate in the cytosol. CDP-Diacylglycerol pyrophostatase (n-C16:0) (EC 3.6.1.26), encoded by ECP029894211_RS02665. MetaNetX MNXR81885.
- CDP-1,2-dihexadecanoylglycerol + Glycerol 3-phosphate → CMP + H+ + Phosphatidylglycerophosphate (dihexadecanoyl, n-C16:0) in the cytosol. Phosphatidylglycerol synthase (n-C16:0) (EC 2.7.8.5), encoded by ECP029894211_RS15115 or ECP029894211_RS12830. MetaNetX MNXR69695.
- H2O + Phosphatidylglycerophosphate (dihexadecanoyl, n-C16:0) → Phosphatidylglycerol (dihexadecanoyl, n-C16:0) + phosphate in the cytosol. phosphatidylglycerol phosphate phosphatase (n-C16:0) (EC 3.1.3.27), encoded by ECP029894211_RS20240 or ECP029894211_RS15585. MetaNetX MNXR69683.
- CDP-1,2-dihexadecanoylglycerol + L-serine → CMP + H+ + phosphatidylserine (dihexadecanoyl, n-C16:0) in the cytosol. Phosphatidylserine syntase (n-C16:0) (EC 2.7.8.8), encoded by ECP029894211_RS09485. MetaNetX MNXR69815.
- H+ + phosphatidylserine (dihexadecanoyl, n-C16:0) → CO2 + phosphatidylethanolamine (dihexadecanoyl, n-C16:0) in the cytosol. Phosphatidylserine decarboxylase (n-C16:0) (EC 4.1.1.65), encoded by ECP029894211_RS01385. MetaNetX MNXR69804.
- 1-hexadecanoyl-sn-glycerol 3-phosphate + Palmitoyl-ACP (n-C16:0ACP) → acyl carrier protein + 1,2-dihexadecanoyl-sn-glycerol 3-phosphate in the cytosol. 1-hexadecanoyl-sn-glycerol 3-phosphate O-acyltransferase (n-C16:0) (EC 2.3.1.51), encoded by ECP029894211_RS06745. MetaNetX MNXR81583.
- 1-hexadecanoyl-sn-glycerol 3-phosphate + H2O → Glycerol 3-phosphate + H+ + Hexadecanoate (n-C16:0) in the cytosol. Lysophospholipase L1 (2-acylglycerophosphotidate, n-C16:0) (EC 3.1.1.5), encoded by ECP029894211_RS03105. MetaNetX MNXR69334.
- Glycerol 3-phosphate + cis-hexadec-9-enoyl-[acyl-carrier protein] (n-C16:1) → 1-hexadec-9-enoyl-sn-glycerol 3-phosphate + acyl carrier protein in the cytosol. glycerol-3-phosphate acyltransferase (C16:1) (EC 2.3.1.15), encoded by ECP029894211_RS02080 or (ECP029894211_RS06570 and ECP029894211_RS16505). MetaNetX MNXR82925.
- 1-hexadec-9-enoyl-sn-glycerol 3-phosphate + cis-hexadec-9-enoyl-[acyl-carrier protein] (n-C16:1) → acyl carrier protein + 1,2-dihexadec-9-enoyl-sn-glycerol 3-phosphate in the cytosol. 1-hexadec-7-enoyl-sn-glycerol 3-phosphate O-acyltransferase (n-C16:1) (EC 2.3.1.51), encoded by ECP029894211_RS06745. MetaNetX MNXR81585.
- CTP + H+ + 1,2-dihexadec-9-enoyl-sn-glycerol 3-phosphate → CDP-1,2-dihexadec-9-enoylglycerol + Diphosphate in the cytosol. CDP-diacylglycerol synthetase (n-C16:1) (EC 2.7.7.41), encoded by ECP029894211_RS15110 or ECP029894211_RS21430. MetaNetX MNXR68652.
- CDP-1,2-dihexadec-9-enoylglycerol + H2O → CMP + 2 H+ + 1,2-dihexadec-9-enoyl-sn-glycerol 3-phosphate in the cytosol. CDP-Diacylglycerol pyrophostatase (n-C16:1) (EC 3.6.1.26), encoded by ECP029894211_RS02665. MetaNetX MNXR68493.
- CDP-1,2-dihexadec-9-enoylglycerol + Glycerol 3-phosphate → CMP + H+ + Phosphatidylglycerophosphate (dihexadec-9-enoyl, n-C16:1) in the cytosol. Phosphatidylglycerol synthase (n-C16:1) (EC 2.7.8.5), encoded by ECP029894211_RS15115 or ECP029894211_RS12830. MetaNetX MNXR69697.
- H2O + Phosphatidylglycerophosphate (dihexadec-9-enoyl, n-C16:1) → Phosphatidylglycerol (dihexadec-9-enoyl, n-C16:1) + phosphate in the cytosol. phosphatidylglycerol phosphate phosphatase (n-C16:1) (EC 3.1.3.27), encoded by ECP029894211_RS20240 or ECP029894211_RS15585. MetaNetX MNXR69685.
- CDP-1,2-dihexadec-9-enoylglycerol + L-serine → CMP + H+ + phosphatidylserine (dihexadec-9-enoyl, n-C16:1) in the cytosol. Phosphatidylserine syntase (n-C16:1) (EC 2.7.8.8), encoded by ECP029894211_RS09485. MetaNetX MNXR69816.
- H+ + phosphatidylserine (dihexadec-9-enoyl, n-C16:1) → CO2 + phosphatidylethanolamine (dihexadec-9enoyl, n-C16:1) in the cytosol. Phosphatidylserine decarboxylase (n-C16:1) (EC 4.1.1.65), encoded by ECP029894211_RS01385. MetaNetX MNXR84036.
- 1-hexadec-9-enoyl-sn-glycerol 3-phosphate + H2O → Glycerol 3-phosphate + H+ + Hexadecenoate (n-C16:1) in the cytosol. Lysophospholipase L1 (2-acylglycerophosphotidate, n-C16:1) (EC 3.1.1.5), encoded by ECP029894211_RS03105. MetaNetX MNXR80380.
- Glycerol 3-phosphate + Octadecanoyl-ACP (n-C18:0ACP) → 1-octadecanoyl-sn-glycerol 3-phosphate + acyl carrier protein in the cytosol. glycerol-3-phosphate acyltransferase (C18:0) (EC 2.3.1.15), encoded by ECP029894211_RS02080 or (ECP029894211_RS16505 and ECP029894211_RS06570). MetaNetX MNXR82926.
- 1-octadecanoyl-sn-glycerol 3-phosphate + Stearoyl-CoA (n-C18:0CoA) → CoA + 1,2-dioctadecanoyl-sn-glycerol 3-phosphate in the cytosol. stearoyl-1-acylglycerol-3-phosphate O-acyltransferase (EC 2.3.1.51), encoded by ECP029894211_RS06745. MetaNetX MNXR94334.
- CTP + H+ + 1,2-dioctadecanoyl-sn-glycerol 3-phosphate → CDP-1,2-dioctadecanoylglycerol + Diphosphate in the cytosol. CDP-diacylglycerol synthetase (n-C18:0) (EC 2.7.7.41), encoded by ECP029894211_RS15110 or ECP029894211_RS21430. MetaNetX MNXR82154.
- CDP-1,2-dioctadecanoylglycerol + H2O → CMP + 2 H+ + 1,2-dioctadecanoyl-sn-glycerol 3-phosphate in the cytosol. CDP-Diacylglycerol pyrophostatase (n-C18:0) (EC 3.6.1.26), encoded by ECP029894211_RS02665. MetaNetX MNXR81886.
- CDP-1,2-dioctadecanoylglycerol + Glycerol 3-phosphate → CMP + H+ + Phosphatidylglycerophosphate (dioctadecanoyl, n-C18:0) in the cytosol. Phosphatidylglycerol synthase (n-C18:0) (EC 2.7.8.5), encoded by ECP029894211_RS15115 or ECP029894211_RS12830. MetaNetX MNXR69698.
- H2O + Phosphatidylglycerophosphate (dioctadecanoyl, n-C18:0) → Phosphatidylglycerol (dioctadecanoyl, n-C18:0) + phosphate in the cytosol. phosphatidylglycerol phosphate phosphatase (n-C18:0) (EC 3.1.3.27), encoded by ECP029894211_RS20240 or ECP029894211_RS15585. MetaNetX MNXR69686.
- CDP-1,2-dioctadecanoylglycerol + L-serine → CMP + H+ + phosphatidylserine (dioctadecanoyl, n-C18:0) in the cytosol. Phosphatidylserine syntase (n-C18:0) (EC 2.7.8.8), encoded by ECP029894211_RS09485. MetaNetX MNXR69817.
- H+ + phosphatidylserine (dioctadecanoyl, n-C18:0) → CO2 + phosphatidylethanolamine (dioctadecanoyl, n-C18:0) in the cytosol. Phosphatidylserine decarboxylase (n-C18:0) (EC 4.1.1.65), encoded by ECP029894211_RS01385. MetaNetX MNXR69806.
- 1-octadecanoyl-sn-glycerol 3-phosphate + Octadecanoyl-ACP (n-C18:0ACP) → acyl carrier protein + 1,2-dioctadecanoyl-sn-glycerol 3-phosphate in the cytosol. 1-octadecanoyl-sn-glycerol 3-phosphate O-acyltransferase (n-C18:0) (EC 2.3.1.51), encoded by ECP029894211_RS06745. MetaNetX MNXR81586.
- 1-octadecanoyl-sn-glycerol 3-phosphate + H2O → Glycerol 3-phosphate + H+ + octadecanoate (n-C18:0) in the cytosol. Lysophospholipase L1 (2-acylglycerophosphotidate, n-C18:0) (EC 3.1.1.5), encoded by ECP029894211_RS03105. MetaNetX MNXR69336.
- Glycerol 3-phosphate + cis-octadec-11-enoyl-[acyl-carrier protein] (n-C18:1) → 1-octadec-11-enoyl-sn-glycerol 3-phosphate + acyl carrier protein in the cytosol. glycerol-3-phosphate acyltransferase (C18:1) (EC 2.3.1.15), encoded by ECP029894211_RS02080 or (ECP029894211_RS16505 and ECP029894211_RS06570). MetaNetX MNXR82928.
- 1-octadec-11-enoyl-sn-glycerol 3-phosphate + cis-octadec-11-enoyl-[acyl-carrier protein] (n-C18:1) → acyl carrier protein + 1,2-dioctadec-11-enoyl-sn-glycerol 3-phosphate in the cytosol. 1-octadec-7-enoyl-sn-glycerol 3-phosphate O-acyltransferase (n-C18:1) (EC 2.3.1.51), encoded by ECP029894211_RS06745. MetaNetX MNXR81588.
- CTP + H+ + 1,2-dioctadec-11-enoyl-sn-glycerol 3-phosphate → CDP-1,2-dioctadec-11-enoylglycerol + Diphosphate in the cytosol. CDP-diacylglycerol synthetase (n-C18:1) (EC 2.7.7.41), encoded by ECP029894211_RS21430 or ECP029894211_RS15110. MetaNetX MNXR68654.
- CDP-1,2-dioctadec-11-enoylglycerol + H2O → CMP + 2 H+ + 1,2-dioctadec-11-enoyl-sn-glycerol 3-phosphate in the cytosol. CDP-Diacylglycerol pyrophostatase (n-C18:1) (EC 3.6.1.26), encoded by ECP029894211_RS02665. MetaNetX MNXR68495.
- CDP-1,2-dioctadec-11-enoylglycerol + Glycerol 3-phosphate → CMP + H+ + Phosphatidylglycerophosphate (dioctadec-11-enoyl, n-C18:1) in the cytosol. Phosphatidylglycerol synthase (n-C18:1) (EC 2.7.8.5), encoded by ECP029894211_RS12830 or ECP029894211_RS15115. MetaNetX MNXR69699.
- H2O + Phosphatidylglycerophosphate (dioctadec-11-enoyl, n-C18:1) → Phosphatidylglycerol (dioctadec-11-enoyl, n-C18:1) + phosphate in the cytosol. phosphatidylglycerol phosphate phosphatase (n-C18:1) (EC 3.1.3.27), encoded by ECP029894211_RS20240 or ECP029894211_RS15585. MetaNetX MNXR69687.
- CDP-1,2-dioctadec-11-enoylglycerol + L-serine → CMP + H+ + phosphatidylserine (dioctadec-11-enoyl, n-C18:1) in the cytosol. Phosphatidylserine syntase (n-C18:1) (EC 2.7.8.8), encoded by ECP029894211_RS09485. MetaNetX MNXR69818.
- H+ + phosphatidylserine (dioctadec-11-enoyl, n-C18:1) → CO2 + phosphatidylethanolamine (dioctadec-11-enoyl, n-C18:1) in the cytosol. Phosphatidylserine decarboxylase (n-C18:1) (EC 4.1.1.65), encoded by ECP029894211_RS01385. MetaNetX MNXR69807.
- 1-octadec-11-enoyl-sn-glycerol 3-phosphate + H2O → Glycerol 3-phosphate + H+ + octadecenoate (n-C18:1) in the cytosol. Lysophospholipase L1 (2-acylglycerophosphotidate, n-C18:1) (EC 3.1.1.5), encoded by ECP029894211_RS03105. MetaNetX MNXR69337.
- fa4coa,Anteiso-C15:0 CoA Anteisopentadecanoyl-CoA + Glycerol 3-phosphate + H+ → 1-anteisopentadecanoyl-sn-glycerol 3-phosphate (12-methyl-tetradecanoyl, anteiso-C15) + CoA in the cytosol. anteisopentadecanoyl-glycerol-3-phosphate O-acyltransferase (EC 2.3.1.15), encoded by ECP029894211_RS02080 or (ECP029894211_RS16505 and ECP029894211_RS06570). MetaNetX MNXR28666.
- 1-anteisopentadecanoyl-sn-glycerol 3-phosphate (12-methyl-tetradecanoyl, anteiso-C15) + fa4coa,Anteiso-C15:0 CoA Anteisopentadecanoyl-CoA → CoA + H+ + 1,2-dianteisopentadecanoyl-sn-glycerol 3-phosphate (12-methyl-tetradecanoyl, anteiso-C15) in the cytosol. anteisopentadecanoyl-1-acylglycerol-3-phosphate O-acyltransferase (EC 2.3.1.51), encoded by ECP029894211_RS06745. MetaNetX MNXR28675.
- CTP + H+ + 1,2-dianteisopentadecanoyl-sn-glycerol 3-phosphate (12-methyl-tetradecanoyl, anteiso-C15) → CDP-1,2-dianteisopentadecanoylglycerol (12-methyl-tetradecanoyl, anteiso-C15) + Diphosphate in the cytosol. anteisopentadecanoyl-phosphatidate cytidylyltransferase (EC 2.7.7.41), encoded by ECP029894211_RS21430 or ECP029894211_RS15110. MetaNetX MNXR80505.
- CDP-1,2-dianteisopentadecanoylglycerol (12-methyl-tetradecanoyl, anteiso-C15) + Glycerol 3-phosphate → CMP + H+ + Phosphatidylglycerophosphate (12-methyl-tetradecanoyl, anteiso-C15) in the cytosol. anteisopentadecanoyl-CDPdiacylglycerolsn-glycerol-3-phosphate 3-phosphatidyltransferase (EC 2.7.8.5), encoded by ECP029894211_RS12830 or ECP029894211_RS15115. MetaNetX MNXR28720.
- H2O + Phosphatidylglycerophosphate (12-methyl-tetradecanoyl, anteiso-C15) → Phosphatidylglycerol (12-methyl-tetradecanoyl, anteiso-C15) + phosphate in the cytosol. anteisopentadecanoyl-Phosphatidylglycerophosphate phosphohydrolase (EC 3.1.3.27), encoded by ECP029894211_RS20240 or ECP029894211_RS15585. MetaNetX MNXR28726.
- CDP-1,2-dianteisopentadecanoylglycerol (12-methyl-tetradecanoyl, anteiso-C15) + L-serine → CMP + H+ + Phosphatidylserine (12-methyl-tetradecanoyl, anteiso-C15) in the cytosol. anteisopentadecanoyl-CDPdiacylglycerol-serine O-phosphatidyltransferase (EC 2.7.8.8), encoded by ECP029894211_RS09485. MetaNetX MNXR28687.
- H+ + Phosphatidylserine (12-methyl-tetradecanoyl, anteiso-C15) → CO2 + Phosphatidylethanolamine (12-methyl-tetradecanoyl, anteiso-C15) in the cytosol. anteisopentadecanoyl-phosphatidylserine decarboxylase (EC 4.1.1.65), encoded by ECP029894211_RS01385. MetaNetX MNXR28693.
- fa12coa,Anteiso-C17:0 CoA Anteisoheptadecanoyl-CoA + Glycerol 3-phosphate → 1-anteisoheptadecanoyl-sn-glycerol 3-phosphate (14-methyl-hexadecanoyl, anteiso-C17) + CoA in the cytosol. anteisoheptadecanoyl-glycerol-3-phosphate O-acyltransferase (EC 2.3.1.15), encoded by ECP029894211_RS02080 or (ECP029894211_RS16505 and ECP029894211_RS06570). MetaNetX MNXR28663.
- 1-anteisoheptadecanoyl-sn-glycerol 3-phosphate (14-methyl-hexadecanoyl, anteiso-C17) + fa12coa,Anteiso-C17:0 CoA Anteisoheptadecanoyl-CoA → CoA + 1,2-dianteisoheptadecanoyl-sn-glycerol 3-phosphate (14-methyl-hexadecanoyl, anteiso-C17) in the cytosol. anteisoheptadecanoyl-1-acylglycerol-3-phosphate O-acyltransferase (EC 2.3.1.51), encoded by ECP029894211_RS06745. MetaNetX MNXR28671.
- CTP + H+ + 1,2-dianteisoheptadecanoyl-sn-glycerol 3-phosphate (14-methyl-hexadecanoyl, anteiso-C17) → CDP-1,2-dianteisoheptadecanoylglycerol (14-methyl-hexadecanoyl, anteiso-C17) + Diphosphate in the cytosol. anteisoheptadecanoyl-phosphatidate cytidylyltransferase (EC 2.7.7.41), encoded by ECP029894211_RS15110 or ECP029894211_RS21430. MetaNetX MNXR80502.

Subsystem: Glycerophospholipid metabolism